adenine and adenosine salvage V in an organism or community that the file does not name
Subsystem of Rectum.out.p_ctg.gfa.seq.fa.len.circular.fa.137 (ParkinsonLab/ChickenGIT_modeling), a genome-scale metabolic model of an organism or community that the file does not name. It holds 13 reactions and 2 genes.

1. Adenosine aminohydrolase (rxn01137_c0), EC 3.5.4.4
   H2O + H+ + Adenosine -> NH3 + Inosine  (cytosol)
   KEGG R01560; MetaNetX MNXR95432

2. inosine:phosphate alpha-D-ribosyltransferase (rxn01358_c0), EC 2.4.2.1
   Phosphate + Inosine <-> Ribose 1-phosphate + HYXN  (cytosol)
   Genes: Rectum_out_p_ctg_gfa_seq_fa_len_circular_1096193_1096867
   KEGG R01863; MetaNetX MNXR103347

3. Deoxyinosine:orthophosphate ribosyltransferase (rxn01985_c0), EC 2.4.2.2, 2.4.2.4
   Phosphate + Deoxyinosine <-> HYXN + deoxyribose-1-phosphate  (cytosol)
   Genes: Rectum_out_p_ctg_gfa_seq_fa_len_circular_1096193_1096867 or Rectum_out_p_ctg_gfa_seq_fa_len_circular_1102378_1103574
   KEGG R02748; MetaNetX MNXR103348

4. Deoxyguanosine:orthophosphate ribosyltransferase (rxn01446_c0), EC 2.4.2.2, 2.4.2.4
   Phosphate + Deoxyguanosine <-> Guanine + deoxyribose-1-phosphate  (cytosol)
   Genes: Rectum_out_p_ctg_gfa_seq_fa_len_circular_1096193_1096867 or Rectum_out_p_ctg_gfa_seq_fa_len_circular_1102378_1103574
   KEGG R01969; MetaNetX MNXR103346

5. guanosine:phosphate alpha-D-ribosyltransferase (rxn01548_c0), EC 2.4.2.1
   Phosphate + Guanosine <-> Ribose 1-phosphate + Guanine  (cytosol)
   Genes: Rectum_out_p_ctg_gfa_seq_fa_len_circular_1096193_1096867
   KEGG R02147; MetaNetX MNXR103345

6. Adenosine:phosphate alpha-D-ribosyltransferase (rxn01138_c0), EC 2.4.2.1
   Phosphate + Adenosine <-> Adenine + Ribose 1-phosphate  (cytosol)
   Genes: Rectum_out_p_ctg_gfa_seq_fa_len_circular_1096193_1096867
   KEGG R01561; MetaNetX MNXR103343

7. Deoxyadenosine:orthophosphate ribosyltransferase (rxn01859_c0), EC 2.4.2.1
   Phosphate + Deoxyadenosine <-> Adenine + deoxyribose-1-phosphate  (cytosol)
   Genes: Rectum_out_p_ctg_gfa_seq_fa_len_circular_1096193_1096867
   KEGG R02557; MetaNetX MNXR103344

8. deoxyuridine:orthophosphate 2-deoxy-D-ribosyltransferase (rxn01799_c0), EC 2.4.2.2, 2.4.2.4
   Phosphate + Deoxyuridine <-> Uracil + deoxyribose-1-phosphate  (cytosol)
   Genes: Rectum_out_p_ctg_gfa_seq_fa_len_circular_1096193_1096867 or Rectum_out_p_ctg_gfa_seq_fa_len_circular_1102378_1103574
   KEGG R02484; MetaNetX MNXR97818

9. purine-nucleoside:phosphate ribosyltransferase (rxn01684_c0), EC 2.4.2.1
   Phosphate + Nebularine <-> Ribose 1-phosphate + Purine  (cytosol)
   Genes: Rectum_out_p_ctg_gfa_seq_fa_len_circular_1096193_1096867
   KEGG R08368; MetaNetX MNXR103350

10. N-Ribosylnicotinamide:orthophosphate ribosyltransferase (rxn01646_c0), EC 2.4.2.1
   Phosphate + N-Ribosylnicotinamide -> H+ + Ribose 1-phosphate + Nicotinamide  (cytosol)
   Genes: Rectum_out_p_ctg_gfa_seq_fa_len_circular_1096193_1096867
   KEGG R02294; MetaNetX MNXR103048

11. Nicotinate D-ribonucleoside:orthophosphate ribosyltransferase (rxn01647_c0), EC 2.4.2.1
   Phosphate + Nicotinate D-ribonucleoside -> H+ + Ribose 1-phosphate + Niacin  (cytosol)
   Genes: Rectum_out_p_ctg_gfa_seq_fa_len_circular_1096193_1096867
   KEGG R02295; MetaNetX MNXR102011

12. Xanthosine:orthophosphate ribosyltransferase (rxn01649_c0), EC 2.4.2.1
   Phosphate + Xanthosine -> Ribose 1-phosphate + XAN  (cytosol)
   Genes: Rectum_out_p_ctg_gfa_seq_fa_len_circular_1096193_1096867
   KEGG R02297; MetaNetX MNXR103349

13. Deoxyadenosine aminohydrolase (rxn01858_c0), EC 3.5.4.4
   H2O + H+ + Deoxyadenosine -> NH3 + Deoxyinosine  (cytosol)
   KEGG R02556; MetaNetX MNXR97076